NAD salvage pathway II (PNC IV cycle) in Nostoc punctiforme
Subsystem of Nostoc-punctiforme (paromita98/RECONSTRUCTION-OF-GENOME-SCALE-METABOLIC-MODEL), a genome-scale metabolic model of Nostoc punctiforme. It holds 7 reactions and 2 genes.

1. NAD+ phosphohydrolase, EC 3.6.1.9, 3.6.1.19
   H2O + NAD → 2 H+ + AMP + Nicotinamide ribonucleotide  (cytosol)
   KEGG R00103; MetaNetX MNXR101861

2. ATP:nicotinamide-nucleotide adenylyltransferase, EC 2.7.7.18
   ATP + Nicotinamide ribonucleotide ⇌ PPi + NAD  (cytosol)
   KEGG R00137; MetaNetX MNXR95841

3. Nicotinamide-D-ribonucleotide amidohydrolase, EC 3.5.1.42
   H2O + Nicotinamide ribonucleotide → NH3 + Nicotinate ribonucleotide  (cytosol)
   Genes: NC_010628_1_6386812_6388056
   KEGG R02322; MetaNetX MNXR101969

4. ATP:nicotinamide-nucleotide adenylyltransferase, EC 2.7.7.18
   ATP + Nicotinate ribonucleotide ⇌ PPi + Deamido-NAD  (cytosol)
   KEGG R03005; MetaNetX MNXR101978

5. deamido-NAD+:ammonia ligase (AMP-forming), EC 6.3.5.1
   NH3 + ATP + Deamido-NAD → PPi + 2 H+ + NAD + AMP  (cytosol)
   Genes: NC_010628_1_7066111_7067766
   KEGG R00189; MetaNetX MNXR101897

6. Deamido-NAD+:L-glutamine amido-ligase (AMP-forming), EC 6.3.5.1
   H2O + ATP + L-Glutamine + Deamido-NAD → PPi + 2 H+ + NAD + L-Glutamate + AMP  (cytosol)
   Genes: NC_010628_1_7066111_7067766
   KEGG R00257; MetaNetX MNXR97678

7. Deamino-NAD+ nucleotidohydrolase, EC 3.6.1.9, 3.6.1.19
   H2O + Deamido-NAD → 2 H+ + AMP + Nicotinate ribonucleotide  (cytosol)
   KEGG R03004; MetaNetX MNXR97624

Genes: NC_010628_1_7066111_7067766, NC_010628_1_6386812_6388056